Cardiolipin Biosynthesis CL(i-14:0/i-12:0/a-13:0/i-18:0)[rac] (SMP0377047)

Organism: Homo sapiens
Category: Metabolite Pathway / Metabolic

Summary
Cardiolipin (CL) is an important component of the inner mitochondrial membrane where it constitutes about 20% of the total lipid composition. It is essential for the optimal function of numerous enzymes that are involved in mitochondrial energy metabolism (Wikipedia). Cardiolipin biosynthesis occurs mainly in the mitochondria, but there also exists an alternative synthesis route for CDP-diacylglycerol that takes place in the endoplasmic reticulum. This second route may supplement this pathway. All membrane-localized enzymes are coloured dark green in the image. First, dihydroxyacetone phosphate (or glycerone phosphate) from glycolysis is used by the cytosolic enzyme glycerol-3-phosphate dehydrogenase [NAD(+)] to synthesize sn-glycerol 3-phosphate. Second, the mitochondrial outer membrane enzyme glycerol-3-phosphate acyltransferase esterifies an acyl-group to the sn-1 position of sn-glycerol 3-phosphate to form 1-acyl-sn-glycerol 3-phosphate (lysophosphatidic acid or LPA). Third, the enzyme 1-acyl-sn-glycerol-3-phosphate acyltransferase converts LPA into phosphatidic acid (PA or 1,2-diacyl-sn-glycerol 3-phosphate) by esterifying an acyl-group to the sn-2 position of the glycerol backbone. PA is then transferred to the inner mitochondrial membrane to continue cardiolipin synthesis. Fourth, magnesium-dependent phosphatidate cytidylyltransferase catalyzes the conversion of PA into CDP-diacylglycerol. Fifth, CDP-diacylglycerol--glycerol-3-phosphate 3-phosphatidyltransferase synthesizes phosphatidylglycerophosphate (PGP). Sixth, phosphatidylglycerophosphatase and protein-tyrosine phosphatase dephosphorylates PGP to form phosphatidylglycerol (PG). Last, cardiolipin synthase catalyzes the synthesis of cardiolipin by transferring a phosphatidyl group from a second CDP-diacylglycerol to PG. It requires a divalent metal cation cofactor.

Proteins
Glycerol-3-phosphate dehydrogenase [NAD(+)], cytoplasmic (GPD1, P21695); 1-Acyl-sn-glycerol-3-phosphate acyltransferase epsilon (AGPAT5, Q9NUQ2); Phosphatidate cytidylyltransferase 2 (CDS2, O95674); CDP-diacylglycerol--glycerol-3-phosphate 3-phosphatidyltransferase, mitochondrial (PGS1, Q32NB8); Phosphatidylglycerophosphatase and protein-tyrosine phosphatase 1 (PTPMT1, Q8WUK0); Cardiolipin synthase (CRLS1, Q9UJA2); Glycerol-3-phosphate acyltransferase

Genes in the diagram
GPAM

Metabolites
CDP-DG(a-13:0/i-18:0); CDP-DG(i-14:0/i-12:0); Coenzyme A; Cytidine monophosphate; Cytidine triphosphate; Dihydroxyacetone phosphate; Glycerol 3-phosphate; Hydrogen Ion; Isododecanoyl-CoA; Isotetradecanoyl-CoA; LysoPA(i-14:0/0:0); NAD; NADH; PA(i-14:0/i-12:0); PG(16:0/16:0); PGP(i-14:0/i-12:0); Phosphate; Pyrophosphate; Water

Reactions among these elements
1. Dihydroxyacetone phosphate + NADH => Glycerol 3-phosphate + NAD; catalysed by Glycerol-3-phosphate dehydrogenase [NAD(+)], cytoplasmic (GPD1)
2. Isotetradecanoyl-CoA + Glycerol 3-phosphate => Coenzyme A + LysoPA(i-14:0/0:0); catalysed by Glycerol-3-phosphate acyltransferase (GPAM)
3. LysoPA(i-14:0/0:0) + Isododecanoyl-CoA => PA(i-14:0/i-12:0) + Coenzyme A; catalysed by 1-Acyl-sn-glycerol-3-phosphate acyltransferase epsilon (AGPAT5)
4. Cytidine triphosphate + PA(i-14:0/i-12:0) => Pyrophosphate + CDP-DG(i-14:0/i-12:0); catalysed by Phosphatidate cytidylyltransferase 2 (CDS2)
5. CDP-DG(i-14:0/i-12:0) + Glycerol 3-phosphate => PGP(i-14:0/i-12:0) + Cytidine monophosphate; catalysed by CDP-diacylglycerol--glycerol-3-phosphate 3-phosphatidyltransferase, mitochondrial (PGS1)

References
PMID 16678169, PMID 21173190, PMID 22409430, PMID 18238778, PMID 16460752, PMID 24549054, PMID 7772607, PMID 14702039, PMID 17974005